Polymyxin Resistance (SMP0477195)

Organism: Bacteroides cellulosilyticus DSM 14838
Category: Metabolite Pathway / Metabolic
Propagated by homology from SMP0002065

Description
UDP-glucuronic acid compound undergoes a NAD dependent reaction through a bifunctional polymyxin resistance protein to produce UDP-Beta-L-threo-pentapyranos-4-ulose. This compound then reacts with L-glutamic acid through a UDP-4-amino-4-deoxy-L-arabinose--oxoglutarate aminotransferase to produce an oxoglutaric acid and UDP-4-amino-4-deoxy-beta-L-arabinopyranose The latter compound interacts with a N10-formyl-tetrahydrofolate through a bifunctional polymyxin resistance protein ArnA, resulting in a tetrahydrofolate, a hydrogen ion and a UDP-4-deoxy-4-formamido-beta-L-arabinopyranose, which in turn reacts with a product of the methylerythritol phosphate and polysoprenoid biosynthesis pathway, di-trans,octa-cis-undecaprenyl phosphate to produce a 4-deoxy-4-formamido-alpha-L-arabinopyranosyl ditrans, octacis-undecaprenyl phosphate. The compound 4-deoxy-4-formamido-alpha-L-arabinopyranosyl ditrans, octacis-undecaprenyl phosphate hypothetically reacts with water and results in the release of a formic acid and 4-amino-4-deoxy-α-L-arabinopyranosyl ditrans,octacis-undecaprenyl phosphate which in turn reacts with a KDO2-lipid A through a 4-amino-4-deoxy-L-arabinose transferase resulting in the release of a di-trans,octa-cis-undecaprenyl phosphate and a L-Ara4N-modified KDO2-Lipid A